Aminoacyl-tRNA biosynthesis in Prevotella sp. RUG457 & sp. RUG782 & sp. CAG:386 (metagenomic species pangenome msp_0084)
Subsystem of Gut microbiome atlas model msp_0084, a genome-scale metabolic model of Prevotella sp. RUG457 & sp. RUG782 & sp. CAG:386 (metagenomic species pangenome msp_0084). It holds 18 reactions.
The model file names no subsystems; reactions are grouped by the subsystem or pathway that their identifiers have in BiGG, VMH, KEGG or MetaCyc, so a group may be only a fragment of its pathway.

1. L-Tyrosine:tRNA(Tyr) ligase (AMP-forming), EC 6.1.1.1
   ATP + H+ + L-Tyrosine + tRNA(Tyr) → PPi + AMP + L-Tyrosyl-tRNA(Tyr)  (cytosol)

2. L-Alanine:tRNA(Ala) ligase (AMP-forming), EC 6.1.1.7
   ATP + L-Alanine + H+ + tRNA(Ala) → PPi + AMP + L-Alanyl-tRNA  (cytosol)

3. L-Arginine:tRNA(Arg) ligase (AMP-forming), EC 6.1.1.19
   ATP + L-Arginine + H+ + tRNA(Arg) → PPi + AMP + L-Arginyl-tRNA  (cytosol)

4. L-Asparagine:tRNA(Asn) ligase (AMP-forming), EC 6.1.1.22
   ATP + H+ + L-Asparagine + tRNA(Asn) → PPi + AMP + Asn-tRNA(Asn)  (cytosol)

5. L-Cysteine:tRNA(Cys) ligase (AMP-forming), EC 6.1.1.16
   ATP + H+ + L-Cysteine + tRNA(Cys) → PPi + AMP + L-Cysteinyl-tRNA(Cys)  (cytosol)

6. L-Glutamine:tRNA(Gln) ligase (AMP-forming), EC 6.1.1.18
   ATP + L-Glutamine + H+ + tRNA(Gln) → PPi + AMP + Gln-tRNA(Gln)  (cytosol)

7. Glycine:tRNA(Gly) ligase (AMP-forming), EC 6.1.1.14
   ATP + Glycine + H+ + tRNA(Gly) → PPi + AMP + Glycyl-tRNA(Gly)  (cytosol)

8. L-Histidine:tRNA(His) ligase (AMP-forming), EC 6.1.1.21
   ATP + H+ + L-Histidine + tRNA(His) → PPi + AMP + L-Histidyl-tRNA(His)  (cytosol)

9. L-Isoleucine:tRNA(Ile) ligase (AMP-forming), EC 6.1.1.5
   ATP + H+ + L-Isoleucine + tRNA(Ile) → PPi + AMP + L-Isoleucyl-tRNA(Ile)  (cytosol)

10. L-Leucine:tRNA(Leu) ligase (AMP-forming), EC 6.1.1.4
   ATP + H+ + L-Leucine + tRNA(Leu) → PPi + AMP + L-Leucyl-tRNA  (cytosol)

11. L-Methionine:tRNAMet ligase (AMP-forming), EC 6.1.1.10
   ATP + L-Methionine + H+ + tRNA(Met) → PPi + AMP + L-Methionyl-tRNA  (cytosol)

12. L-Phenylalanine:tRNA(Ala) ligase (AMP-forming), EC 6.1.1.20
   ATP + L-Phenylalanine + H+ + tRNA(Phe) → PPi + AMP + L-Phenylalanyl-tRNA(Phe)  (cytosol)

13. L-Proline:tRNA(Pro) ligase (AMP-forming), EC 6.1.1.15
   ATP + H+ + L-Proline + tRNA(Pro) → PPi + AMP + L-Prolyl-tRNA(Pro)  (cytosol)

14. L-Serine:tRNA(Ser) ligase (AMP-forming), EC 6.1.1.11
   ATP + L-Serine + tRNA(Ser) → PPi + AMP + L-Seryl-tRNA(Ser)  (cytosol)

15. L-Threonine:tRNA(Thr) ligase (AMP-forming), EC 6.1.1.3
   ATP + L-Threonine + tRNA(Thr) → PPi + AMP + L-Threonyl-tRNA(Thr)  (cytosol)

16. L-Tryptophan -tRNA(Trp) ligase (AMP-forming), EC 6.1.1.2
   ATP + L-Tryptophan + H+ + tRNA(Trp) → PPi + AMP + L-Tryptophanyl-tRNA(Trp)  (cytosol)

17. L-Valine:tRNAVal ligase (AMP-forming), EC 6.1.1.9
   ATP + H+ + L-Valine + tRNA(Val) → PPi + AMP + L-Valyl-tRNA(Val)  (cytosol)

18. L-Aspartate:tRNA(Asp) ligase (AMP-forming), EC 6.1.1.12, 6.1.1.23
   ATP + L-Aspartate + H+ + tRNA(Asp) → PPi + AMP + L-Aspartyl-tRNA(Asp)  (cytosol)